One subsystem of Bacteria_sp_5 (MetabioinfomicsLab/Sanguineti_2025_code), a genome-scale metabolic model of an organism or community that the file does not name: 3 reactions and 4 genes.

- Uracil + ribose-5-phosphate <=> H2O + Pseudouridine 5'-phosphate in the cytosol. uracil hydro-lyase (adding D-ribose 5-phosphate;pseudouridine-5'-phosphate-forming) (EC 4.2.1.70), encoded by mca_mca_bin_89263_contig_26224_2266_3183.
- Uracil + alpha-D-Ribose 5-phosphate <=> H2O + Pseudouridine 5'-phosphate in the cytosol. uracil hydro-lyase (adding D-ribose 5-phosphate;pseudouridine-5'-phosphate-forming) (EC 4.2.1.70), encoded by mca_mca_bin_89263_contig_26224_2266_3183.
- S-Adenosyl-L-methionine + tRNA containing 5-aminomethyl-2-thiouridine => H+ + S-Adenosyl-homocysteine + tRNA containing 5-methylaminomethyl-2-thiouridylate in the cytosol. S-adenosyl-L-methionine:tRNA 5-methylaminomethyl-2-thiouridinemethyltransferase (EC 2.1.1.61), encoded by mca_mca_bin_89263_contig_118535_1181_21 or mca_mca_bin_89263_contig_120735_132_1505 or mca_mca_bin_89263_contig_78336_387_1610.

Subsystem: seed.pwy570